One subsystem of AGORA2 Bacteroides sp 3 2 5, a genome-scale metabolic model of Bacteroides sp 3 2 5, version 2.01: 5 reactions and 7 genes.

1. Methylmalonyl-CoA mutase, EC 5.4.99.2
   Succinyl-CoA <=> (R)-methylmalonyl-CoA(5-)  (cytosol)
   Genes: 457392.3.peg.3081 and 457392.3.peg.3082

2. methylmalonyl-CoA epimerase, EC 5.1.99.1
   (R)-methylmalonyl-CoA(5-) <=> (S)-methylmalonyl-CoA(5-)  (cytosol)
   Genes: 457392.3.peg.2012

3. 2-Oxobutanoate formate lyase, EC 2.3.1.54
   2-Oxobutanoate + Coenzyme A => Formate + Propanoyl-CoA  (cytosol)
   Genes: 457392.3.peg.1223 or 457392.3.peg.3421

4. Phosphate acetyltransferase, EC 2.3.1.8
   hydrogenphosphate + Propanoyl-CoA => Coenzyme A + Propanoyl phosphate  (cytosol)
   Genes: 457392.3.peg.678

5. Propionate kinase, EC 2.7.2.1
   ADP + Propanoyl phosphate <=> ATP + Propionate  (cytosol)
   Genes: 457392.3.peg.677

Genes: 457392.3.peg.2012, 457392.3.peg.3081, 457392.3.peg.3082, 457392.3.peg.1223, 457392.3.peg.3421, 457392.3.peg.677, 457392.3.peg.678

Subsystem: Propanoate metabolism